Klebsiella_oxytoca_Metacyc (JunGeng/Microbiota-D3): L-histidine degradation II
Organism: Klebsiella oxytoca
5 reactions and 8 genes.

- L-histidine => ammonium + urocanate in the system. histidase (EC 4.3.1.3), encoded by WP_025108118.1 or WP_047724365.1.
- urocanate + H2O => 4-imidazolone-5-propanoate in the system. urocanase (EC 4.2.1.49), encoded by WP_004849031.1 or WP_047724360.1.
- 4-imidazolone-5-propanoate + H2O => N-formimino-L-glutamate in the system. imidazolone-5-propionate hydrolase;imidazole propionase;imidazolonepropionase (EC 3.5.2.7), encoded by WP_047724357.1 or WP_047725132.1. PMID 16990261.
- N-formimino-L-glutamate + H2O => ammonium + N-formyl-L-glutamate in the system. formiminoglutamate deiminase (EC 3.5.3.13), encoded by WP_046877052.1.
- N-formyl-L-glutamate + H2O => formate + L-glutamate in the system. N-formylglutamate amidohydrolase (EC 3.5.1.68), encoded by WP_071846142.1.